Organism: Rattus norvegicus
Category: Metabolic

## Summary
A triglyceride (TG, triacylglycerol, TAG, or triacylglyceride) is an ester derived from glycerol and three fatty acids. Triglycerides are the main constituents of body fat in humans and other animals, as well as vegetable fat. They are also present in the blood to enable the bidirectional transference of adipose fat and blood glucose from the liver, and are a major component of human skin oils (Wikipedia). De novo biosynthesis of triglycerides is also known as the phosphatidic acid pathway, and it is mainly associated with the liver and adipose tissue. All membrane-localized enzymes are coloured dark green in the image. First, dihydroxyacetone phosphate (or glycerone phosphate) from glycolysis is used by the cytosolic enzyme glycerol-3-phosphate dehydrogenase [NAD(+)] to synthesize sn-glycerol 3-phosphate. Second, the mitochondrial outer membrane enzyme glycerol-3-phosphate acyltransferase esterifies an acyl-group to the sn-1 position of sn-glycerol 3-phosphate to form 1-acyl-sn-glycerol 3-phosphate (lysophosphatidic acid or LPA). The next three steps are localized to the endoplasmic reticulum membrane. The enzyme 1-acyl-sn-glycerol-3-phosphate acyltransferase converts LPA into phosphatidic acid (1,2-diacyl-sn-glycerol 3-phosphate) by esterifying an acyl-group to the sn-2 position of the glycerol backbone. Next, magnesium-dependent phosphatidate phosphatase catalyzes the conversion of phosphatidic acid into diacylglycerol. Last, the enzyme diacylglycerol O-acyltransferase synthesizes triacylglycerol from diacylglycerol and a fatty acyl-CoA.

## Reactions
1. NADH + Dihydroxyacetone phosphate + Hydrogen Ion => NAD + Glycerol 3-phosphate; catalysed by Glycerol-3-phosphate dehydrogenase [NAD(+)], cytoplasmic (Gpd1l)
2. Isononadecanoyl-CoA + Glycerol 3-phosphate => Coenzyme A + LPA(i-19:0/0:0); catalysed by Glycerol-3-phosphate acyltransferase 2, mitochondrial (Gpat2)
3. Transport: LPA(i-19:0/0:0) [Mitochondrial Outer Membrane] => LPA(i-19:0/0:0) [Endoplasmic Reticulum Membrane]
4. LPA(i-19:0/0:0) + Isoeicosanoyl-CoA => Coenzyme A + PA(i-19:0/i-20:0); catalysed by 1-acylglycerol-3-phosphate O-acyltransferase 1
5. PA(i-19:0/i-20:0) + Water => DG(i-19:0/i-20:0/0:0) + Phosphate; catalysed by Lipin 2
6. Isodocosanoyl-CoA + DG(i-19:0/i-20:0/0:0) => Coenzyme A + TG(i-19:0/i-20:0/i-22:0); catalysed by Diacylglycerol O-acyltransferase (Dgat1)

## Linked pathways
Glycolysis via Dihydroxyacetone phosphate

## Proteins
Glycerol-3-phosphate dehydrogenase [NAD(+)] (Gpd1l, D3ZAP9); Glycerol-3-phosphate acyltransferase 2, mitochondrial (Gpat2, D3ZI76); 1-acylglycerol-3-phosphate O-acyltransferase 1; Lipin 2; Diacylglycerol O-acyltransferase 1 (Dgat1, Q9ERM3)

## Metabolites
Coenzyme A; DG(i-19:0/i-20:0/0:0); Dihydroxyacetone phosphate; Glycerol 3-phosphate; Hydrogen Ion; Isodocosanoyl-CoA; Isoeicosanoyl-CoA; Isononadecanoyl-CoA; LPA(i-19:0/0:0); NAD; NADH; PA(i-19:0/i-20:0); Phosphate; TG(i-19:0/i-20:0/i-22:0); Water

Pathway: De Novo Triacylglycerol Biosynthesis TG(i-19:0/i-20:0/i-22:0) (SMP0107243, PW108284)